Chlorocyclohexane and chlorobenzene degradation in Pseudomonas aeruginosa NCGM2.S1
Subsystem of Path2Models BMID000000142717, a genome-scale metabolic model of Pseudomonas aeruginosa NCGM2.S1. It holds 12 reactions and 5 genes.
The model assigns no subsystems; reactions are grouped by the KEGG pathway of their KEGG reaction, so a group may be only a fragment of its pathway. Arrows are two-way because the pipeline did not curate directions.

- H2O + trans-dienelactone <=> H(+) + maleylacetate in the intracellular. 4-carboxymethylenebut-2-en-4-olide lactonohydrolase (EC 3.1.1.45), encoded by NCGM2_3699.
- H2O + 4-carboxylatomethylenebut-2-en-4-olide <=> H(+) + maleylacetate in the intracellular. 4-Carboxymethylenebut-2-en-4-olide lactonohydrolase (EC 3.1.1.45), encoded by NCGM2_3699.
- 2 H(+) + 2-chloro-cis,cis-muconate(2-) <=> 3-chlorocatechol + dioxygen in the intracellular. catechol:oxygen 1,2-oxidoreductase (EC 1.13.11.1), encoded by NCGM2_3510.
- H(+) + 2,3,5-trichloro-cis,cis-muconate(2-) <=> dioxygen + 3,4,6-trichlorocatechol in the intracellular. catechol:oxygen 1,2-oxidoreductase (EC 1.13.11.1), encoded by NCGM2_3510.
- 2 H(+) + 3-chloro-cis,cis-muconate(2-) <=> 4-chlorocatechol + dioxygen in the intracellular. R04258 (EC 1.13.11.1), encoded by NCGM2_3510.
- H(+) + tetrachloro-cis,cis-muconate(2-) <=> dioxygen + tetrachlorocatechol in the intracellular. tetrachlorocatechol:oxygen 1,2-oxidoreductase (EC 1.13.11.1), encoded by NCGM2_3510.
- H2O + 2,5-dichloro-trans-dienelactone <=> H(+) + 2,5-dichloro-4-oxohex-2-enedioate(2-) in the intracellular. 4-carboxymethylenebut-2-en-4-olide lactonohydrolase (EC 3.1.1.45), encoded by NCGM2_3699.
- H2O + cis-2-chloro-4-carboxylatomethylenebut-2-en-1,4-olide <=> H(+) + 2-chloromaleylacetate in the intracellular. R05511 (EC 3.1.1.45), encoded by NCGM2_3699.
- H(+) + 3-chloro-cis,cis-muconate(2-) <=> CO(2) + Cl(-) + protoanemonin in the intracellular. R05390 (EC 5.5.1.1), encoded by NCGM2_3512.
- H2O + protoanemonin <=> H(+) + cis-Acetylacrylate in the intracellular. Protoanemonin lactonohydrolase (EC 3.1.1.45), encoded by NCGM2_3699.
- H(+) + glycolate + Cl(-) <=> chloroacetate + H2O in the intracellular. Chloroacetic acid halidohydrolase (EC 3.8.1.10, 3.8.1.2, 3.8.1.3, 3.8.1.9), encoded by NCGM2_3066 or NCGM2_1539.
- H2O + 2,3,5-Trichlorodienelactone <=> H(+) + 2,3,5-trichloromaleylacetic acid in the intracellular. 2,3,5-trichlorodienelactone lactonohydrolase (EC 3.1.1.45), encoded by NCGM2_3699.

Genes: NCGM2_3699, NCGM2_3510, NCGM2_3066, NCGM2_1539, NCGM2_3512